One subsystem of model_EMatrix_LB_no_low (opencobra/cobratoolbox), a genome-scale metabolic model of an organism or community that the file does not name: 1109 reactions (part 4 of 4).
The model file names no subsystems; reactions are grouped by the subsystem or pathway that their identifiers have in BiGG, VMH, KEGG or MetaCyc, so a group may be only a fragment of its pathway.

- DnaJ_dim + DnaK_mono.ATP + b3390 [mitochondrion] ⇌ b3390_m_DnaKJ_complex. b3390_fold_KJE_1, no gene assigned.
- Def_mono + b3406 [aa] ⇌ b3406_def_cplx. b3406_maturation1, no gene assigned.
- b3406_def_cplx + H2O → Def_mono_inact + b3406 [mitochondrion] + for. b3406_maturation2, no gene assigned.
- b3406 [mitochondrion] → GreB_mono. b3406_fold_spon, no gene assigned.
- Def_mono + Map_mono + b3461 [aa] ⇌ b3461_def_map_cplx. b3461_maturation1, no gene assigned.
- b3461_def_map_cplx + 2 H2O → Def_mono_inact + Map_mono_inact + b3461 [mitochondrion] + for + met-L. b3461_maturation2, no gene assigned.
- b3461 [mitochondrion] → RpoH_mono. b3461_fold_spon, no gene assigned.
- Def_mono + Map_mono + b3470 [aa] ⇌ b3470_def_map_cplx. b3470_maturation1, no gene assigned.
- b3470_def_map_cplx + 2 H2O → Def_mono_inact + Map_mono_inact + b3470 [mitochondrion] + for + met-L. b3470_maturation2, no gene assigned.
- b3470 [mitochondrion] → YhhP_mono. b3470_fold_spon, no gene assigned.
- Def_mono + Map_mono + b3559 [aa] ⇌ b3559_def_map_cplx. b3559_maturation1, no gene assigned.
- b3559_def_map_cplx + 2 H2O → Def_mono_inact + Map_mono_inact + b3559 [mitochondrion] + for + met-L. b3559_maturation2, no gene assigned.
- b3559 [mitochondrion] → GlyS_mono. b3559_fold_spon, no gene assigned.
- Def_mono + Map_mono + b3560 [aa] ⇌ b3560_def_map_cplx. b3560_maturation1, no gene assigned.
- b3560_def_map_cplx + 2 H2O → Def_mono_inact + Map_mono_inact + b3560 [mitochondrion] + for + met-L. b3560_maturation2, no gene assigned.
- b3560 [mitochondrion] → GlyQ_mono. b3560_fold_spon, no gene assigned.
- Def_mono + b3590 [aa] ⇌ b3590_def_cplx. b3590_maturation1, no gene assigned.
- b3590_def_cplx + H2O → Def_mono_inact + b3590 [mitochondrion] + for. b3590_maturation2, no gene assigned.
- b3590 [mitochondrion] → SelB_mono. b3590_fold_spon, no gene assigned.
- Def_mono + Map_mono + b3591 [aa] ⇌ b3591_def_map_cplx. b3591_maturation1, no gene assigned.
- b3591_def_map_cplx + 2 H2O → Def_mono_inact + Map_mono_inact + b3591 [mitochondrion] + for + met-L. b3591_maturation2, no gene assigned.
- b3591 [mitochondrion] → SelA_mono. b3591_fold_spon, no gene assigned.
- Def_mono + Map_mono + b3635 [aa] ⇌ b3635_def_map_cplx. b3635_maturation1, no gene assigned.
- b3635_def_map_cplx + 2 H2O → Def_mono_inact + Map_mono_inact + b3635 [mitochondrion] + for + met-L. b3635_maturation2, no gene assigned.
- b3635 [mitochondrion] → MutM_mono. b3635_fold_spon, no gene assigned.
- Def_mono + Map_mono + b3636 [aa] ⇌ b3636_def_map_cplx. b3636_maturation1, no gene assigned.
- b3636_def_map_cplx + 2 H2O → Def_mono_inact + Map_mono_inact + b3636 [mitochondrion] + for + met-L. b3636_maturation2, no gene assigned.
- b3636 [mitochondrion] → RpmG_mono. b3636_fold_spon, no gene assigned.
- Def_mono + Map_mono + b3637 [aa] ⇌ b3637_def_map_cplx. b3637_maturation1, no gene assigned.
- b3637_def_map_cplx + 2 H2O → Def_mono_inact + Map_mono_inact + b3637 [mitochondrion] + for + met-L. b3637_maturation2, no gene assigned.
- b3637 [mitochondrion] → RpmB_mono. b3637_fold_spon, no gene assigned.
- Def_mono + Map_mono + b3638 [aa] ⇌ b3638_def_map_cplx. b3638_maturation1, no gene assigned.
- b3638_def_map_cplx + 2 H2O → Def_mono_inact + Map_mono_inact + b3638 [mitochondrion] + for + met-L. b3638_maturation2, no gene assigned.
- b3638 [mitochondrion] → YicR_mono. b3638_fold_spon, no gene assigned.
- Def_mono + Map_mono + b3649 [aa] ⇌ b3649_def_map_cplx. b3649_maturation1, no gene assigned.
- b3649_def_map_cplx + 2 H2O → Def_mono_inact + Map_mono_inact + b3649 [mitochondrion] + for + met-L. b3649_maturation2, no gene assigned.
- b3649 [mitochondrion] + mg2 ⇌ b3649_m_Mg. b3649_ion_BIND, no gene assigned.
- Def_mono + Map_mono + b3650 [aa] ⇌ b3650_def_map_cplx. b3650_maturation1, no gene assigned.
- b3650_def_map_cplx + 2 H2O → Def_mono_inact + Map_mono_inact + b3650 [mitochondrion] + for + met-L. b3650_maturation2, no gene assigned.
- GroEL.(7)ADP.cisGroES + 7 ATP C10H12N5O13P3 + b3650 [mitochondrion] + transGroES_hepta → 7 ADP C10H12N5O10P2 + b3650_m_GroEL.(7)ATP.transGroES + cisGroES_hepta. b3650_fold_GroEL/ES_1, no gene assigned.
- DnaJ_dim + DnaK_mono.ATP + b3650 [mitochondrion] ⇌ b3650_m_DnaKJ_complex. b3650_fold_KJE_1, no gene assigned.
- Def_mono + Map_mono + b3651 [aa] ⇌ b3651_def_map_cplx. b3651_maturation1, no gene assigned.
- b3651_def_map_cplx + 2 H2O → Def_mono_inact + Map_mono_inact + b3651 [mitochondrion] + for + met-L. b3651_maturation2, no gene assigned.
- GroEL.(7)ADP.cisGroES + 7 ATP C10H12N5O13P3 + b3651 [mitochondrion] + transGroES_hepta → 7 ADP C10H12N5O10P2 + b3651_m_GroEL.(7)ATP.transGroES + cisGroES_hepta. b3651_fold_GroEL/ES_1, no gene assigned.
- DnaJ_dim + DnaK_mono.ATP + b3651 [mitochondrion] ⇌ b3651_m_DnaKJ_complex. b3651_fold_KJE_1, no gene assigned.
- Def_mono + Map_mono + b3652 [aa] ⇌ b3652_def_map_cplx. b3652_maturation1, no gene assigned.
- b3652_def_map_cplx + 2 H2O → Def_mono_inact + Map_mono_inact + b3652 [mitochondrion] + for + met-L. b3652_maturation2, no gene assigned.
- b3652 [mitochondrion] → RecG_mono. b3652_fold_spon, no gene assigned.
- Def_mono + b3703 [aa] ⇌ b3703_def_cplx. b3703_maturation1, no gene assigned.
- b3703_def_cplx + H2O → Def_mono_inact + b3703 [mitochondrion] + for. b3703_maturation2, no gene assigned.
- b3703 [mitochondrion] → RpmH_mono. b3703_fold_spon, no gene assigned.
- Def_mono + Map_mono + b3704 [aa] ⇌ b3704_def_map_cplx. b3704_maturation1, no gene assigned.
- b3704_def_map_cplx + 2 H2O → Def_mono_inact + Map_mono_inact + b3704 [mitochondrion] + for + met-L. b3704_maturation2, no gene assigned.
- b3704 [mitochondrion] → RnpA_mono. b3704_fold_spon, no gene assigned.
- Def_mono + Map_mono + b3706 [aa] ⇌ b3706_def_map_cplx. b3706_maturation1, no gene assigned.
- b3706_def_map_cplx + 2 H2O → Def_mono_inact + Map_mono_inact + b3706 [mitochondrion] + for + met-L. b3706_maturation2, no gene assigned.
- b3706 [mitochondrion] → TrmE_mono. b3706_fold_spon, no gene assigned.
- Def_mono + Map_mono + b3740 [aa] ⇌ b3740_def_map_cplx. b3740_maturation1, no gene assigned.
- b3740_def_map_cplx + 2 H2O → Def_mono_inact + Map_mono_inact + b3740 [mitochondrion] + for + met-L. b3740_maturation2, no gene assigned.
- b3740 [mitochondrion] → GidB_mono. b3740_fold_spon, no gene assigned.
- Def_mono + Map_mono + b3741 [aa] ⇌ b3741_def_map_cplx. b3741_maturation1, no gene assigned.
- b3741_def_map_cplx + 2 H2O → Def_mono_inact + Map_mono_inact + b3741 [mitochondrion] + for + met-L. b3741_maturation2, no gene assigned.
- GroEL.(7)ADP.cisGroES + 7 ATP C10H12N5O13P3 + b3741 [mitochondrion] + transGroES_hepta → 7 ADP C10H12N5O10P2 + b3741_m_GroEL.(7)ATP.transGroES + cisGroES_hepta. b3741_fold_GroEL/ES_1, no gene assigned.
- DnaJ_dim + DnaK_mono.ATP + b3741 [mitochondrion] ⇌ b3741_m_DnaKJ_complex. b3741_fold_KJE_1, no gene assigned.
- DU_23S_2449 + b3758_RNA_11 + H+ + NADH ⇌ b3758_RNA_11_DU_23S_2449 [a]. b3758_RNA_11_a_modif_1, no gene assigned.
- b3758_RNA_11_DU_23S_2449 [a] → DU_23S_2449_inact + b3758_RNA_12 + NAD+. b3758_RNA_11_a_modif_2, no gene assigned.
- DU_23S_2449 + b3758_RNA_11 + H+ + NADPH ⇌ b3758_RNA_11_DU_23S_2449 [boundary]. b3758_RNA_11_b_modif_1, no gene assigned.
- b3758_RNA_11_DU_23S_2449 [boundary] → DU_23S_2449_inact + b3758_RNA_12 + NADP+. b3758_RNA_11_b_modif_2, no gene assigned.
- DU_23S_2449 + b3758_v1_RNA_11 + H+ + NADH ⇌ b3758_v1_RNA_11_DU_23S_2449 [a]. b3758_v1_RNA_11_a_modif_1, no gene assigned.
- b3758_v1_RNA_11_DU_23S_2449 [a] → DU_23S_2449_inact + b3758_v1_RNA_12 + NAD+. b3758_v1_RNA_11_a_modif_2, no gene assigned.
- DU_23S_2449 + b3758_v1_RNA_11 + H+ + NADPH ⇌ b3758_v1_RNA_11_DU_23S_2449 [boundary]. b3758_v1_RNA_11_b_modif_1, no gene assigned.
- b3758_v1_RNA_11_DU_23S_2449 [boundary] → DU_23S_2449_inact + b3758_v1_RNA_12 + NADP+. b3758_v1_RNA_11_b_modif_2, no gene assigned.
- Def_mono + Map_mono + b3780 [aa] ⇌ b3780_def_map_cplx. b3780_maturation1, no gene assigned.
- b3780_def_map_cplx + 2 H2O → Def_mono_inact + Map_mono_inact + b3780 [mitochondrion] + for + met-L. b3780_maturation2, no gene assigned.
- GroEL.(7)ADP.cisGroES + 7 ATP C10H12N5O13P3 + b3780 [mitochondrion] + transGroES_hepta → 7 ADP C10H12N5O10P2 + b3780_m_GroEL.(7)ATP.transGroES + cisGroES_hepta. b3780_fold_GroEL/ES_1, no gene assigned.
- DnaJ_dim + DnaK_mono.ATP + b3780 [mitochondrion] ⇌ b3780_m_DnaKJ_complex. b3780_fold_KJE_1, no gene assigned.
- Def_mono + Map_mono + b3782 [aa] ⇌ b3782_def_map_cplx. b3782_maturation1, no gene assigned.
- b3782_def_map_cplx + 2 H2O → Def_mono_inact + Map_mono_inact + b3782 [mitochondrion] + for + met-L. b3782_maturation2, no gene assigned.
- b3782 [mitochondrion] → RhoL_mono. b3782_fold_spon, no gene assigned.
- Def_mono + b3783 [aa] ⇌ b3783_def_cplx. b3783_maturation1, no gene assigned.
- b3783_def_cplx + H2O → Def_mono_inact + b3783 [mitochondrion] + for. b3783_maturation2, no gene assigned.
- GroEL.(7)ADP.cisGroES + 7 ATP C10H12N5O13P3 + b3783 [mitochondrion] + transGroES_hepta → 7 ADP C10H12N5O10P2 + b3783_m_GroEL.(7)ATP.transGroES + cisGroES_hepta. b3783_fold_GroEL/ES_1, no gene assigned.
- DnaJ_dim + DnaK_mono.ATP + b3783 [mitochondrion] ⇌ b3783_m_DnaKJ_complex. b3783_fold_KJE_1, no gene assigned.
- DU_23S_2449 + b3854_RNA_11 + H+ + NADH ⇌ b3854_RNA_11_DU_23S_2449 [a]. b3854_RNA_11_a_modif_1, no gene assigned.
- b3854_RNA_11_DU_23S_2449 [a] → DU_23S_2449_inact + b3854_RNA_12 + NAD+. b3854_RNA_11_a_modif_2, no gene assigned.
- DU_23S_2449 + b3854_RNA_11 + H+ + NADPH ⇌ b3854_RNA_11_DU_23S_2449 [boundary]. b3854_RNA_11_b_modif_1, no gene assigned.
- b3854_RNA_11_DU_23S_2449 [boundary] → DU_23S_2449_inact + b3854_RNA_12 + NADP+. b3854_RNA_11_b_modif_2, no gene assigned.
- Def_mono + Map_mono + b3885 [aa] ⇌ b3885_def_map_cplx. b3885_maturation1, no gene assigned.
- b3885_def_map_cplx + 2 H2O → Def_mono_inact + Map_mono_inact + b3885 [mitochondrion] + for + met-L. b3885_maturation2, no gene assigned.
- b3885 [mitochondrion] → YihX_mono. b3885_fold_spon, no gene assigned.
- Def_mono + Map_mono + b3886 [aa] ⇌ b3886_def_map_cplx. b3886_maturation1, no gene assigned.
- b3886_def_map_cplx + 2 H2O → Def_mono_inact + Map_mono_inact + b3886 [mitochondrion] + for + met-L. b3886_maturation2, no gene assigned.
- b3886 [mitochondrion] → Rbn_mono. b3886_fold_spon, no gene assigned.
- Def_mono + b3887 [aa] ⇌ b3887_def_cplx. b3887_maturation1, no gene assigned.
- b3887_def_cplx + H2O → Def_mono_inact + b3887 [mitochondrion] + for. b3887_maturation2, no gene assigned.
- Def_mono + Map_mono + b3888 [aa] ⇌ b3888_def_map_cplx. b3888_maturation1, no gene assigned.
- b3888_def_map_cplx + 2 H2O → Def_mono_inact + Map_mono_inact + b3888 [mitochondrion] + for + met-L. b3888_maturation2, no gene assigned.
- b3888 [mitochondrion] → YiiD_mono. b3888_fold_spon, no gene assigned.
- Def_mono + b3936 [aa] ⇌ b3936_def_cplx. b3936_maturation1, no gene assigned.
- b3936_def_cplx + H2O → Def_mono_inact + b3936 [mitochondrion] + for. b3936_maturation2, no gene assigned.
- b3936 [mitochondrion] → RpmE_mono. b3936_fold_spon, no gene assigned.
- Def_mono + b3965 [aa] ⇌ b3965_def_cplx. b3965_maturation1, no gene assigned.
- b3965_def_cplx + H2O → Def_mono_inact + b3965 [mitochondrion] + for. b3965_maturation2, no gene assigned.
- GroEL.(7)ADP.cisGroES + 7 ATP C10H12N5O13P3 + b3965 [mitochondrion] + transGroES_hepta → 7 ADP C10H12N5O10P2 + b3965_m_GroEL.(7)ATP.transGroES + cisGroES_hepta. b3965_fold_GroEL/ES_1, no gene assigned.
- DU_23S_2449 + b3970_RNA_11 + H+ + NADH ⇌ b3970_RNA_11_DU_23S_2449 [a]. b3970_RNA_11_a_modif_1, no gene assigned.
- b3970_RNA_11_DU_23S_2449 [a] → DU_23S_2449_inact + b3970_RNA_12 + NAD+. b3970_RNA_11_a_modif_2, no gene assigned.
- DU_23S_2449 + b3970_RNA_11 + H+ + NADPH ⇌ b3970_RNA_11_DU_23S_2449 [boundary]. b3970_RNA_11_b_modif_1, no gene assigned.
- b3970_RNA_11_DU_23S_2449 [boundary] → DU_23S_2449_inact + b3970_RNA_12 + NADP+. b3970_RNA_11_b_modif_2, no gene assigned.
- DU_23S_2449 + b3970_v1_RNA_11 + H+ + NADH ⇌ b3970_v1_RNA_11_DU_23S_2449 [a]. b3970_v1_RNA_11_a_modif_1, no gene assigned.
- b3970_v1_RNA_11_DU_23S_2449 [a] → DU_23S_2449_inact + b3970_v1_RNA_12 + NAD+. b3970_v1_RNA_11_a_modif_2, no gene assigned.
- DU_23S_2449 + b3970_v1_RNA_11 + H+ + NADPH ⇌ b3970_v1_RNA_11_DU_23S_2449 [boundary]. b3970_v1_RNA_11_b_modif_1, no gene assigned.
- b3970_v1_RNA_11_DU_23S_2449 [boundary] → DU_23S_2449_inact + b3970_v1_RNA_12 + NADP+. b3970_v1_RNA_11_b_modif_2, no gene assigned.
- Def_mono + Map_mono + b3980 [aa] ⇌ b3980_def_map_cplx. b3980_maturation1, no gene assigned.
- b3980_def_map_cplx + 2 H2O → Def_mono_inact + Map_mono_inact + b3980 [mitochondrion] + for + met-L. b3980_maturation2, no gene assigned.
- DnaJ_dim + DnaK_mono.ATP + b3980 [mitochondrion] ⇌ b3980_m_DnaKJ_complex. b3980_fold_KJE_1, no gene assigned.
- b3980 [mitochondrion] → TufB_mono. b3980_fold_spon, no gene assigned.
- AcT_EF-TU + TufB_mono + accoa → AcT_EF-TU_cplx [boundary]. EF-TU_FORM1b, no gene assigned.
- AcT_EF-TU_cplx [boundary] → AcT_EF-TU_inact + CoA + pEF-TU_ac [boundary]. EF-TU_FORM2b, no gene assigned.
- MeT_EF-TU + amet + pEF-TU_ac [boundary] → MeT_EF-TU_cplx [boundary]. EF-TU_FORM3b, no gene assigned.
- MeT_EF-TU_cplx [boundary] → MeT_EF-TU_inact + S-Adenosyl-L-homocysteine + H+ + pEF-TU_me [boundary]. EF-TU_FORM4b, no gene assigned.
- GTP C10H12N5O14P3 + H2O + mg2 + pEF-TU_me [boundary] → EF-Tu.GDP + H+ + Phosphate. EF-TU_FORM5b, no gene assigned.
- Def_mono + Map_mono + b3981 [aa] ⇌ b3981_def_map_cplx. b3981_maturation1, no gene assigned.
- b3981_def_map_cplx + 2 H2O → Def_mono_inact + Map_mono_inact + b3981 [mitochondrion] + for + met-L. b3981_maturation2, no gene assigned.
- b3981 [mitochondrion] → SecE_mono. b3981_fold_spon, no gene assigned.
- Def_mono + Map_mono + b3982 [aa] ⇌ b3982_def_map_cplx. b3982_maturation1, no gene assigned.
- b3982_def_map_cplx + 2 H2O → Def_mono_inact + Map_mono_inact + b3982 [mitochondrion] + for + met-L. b3982_maturation2, no gene assigned.
- GroEL.(7)ADP.cisGroES + 7 ATP C10H12N5O13P3 + b3982 [mitochondrion] + transGroES_hepta → 7 ADP C10H12N5O10P2 + b3982_m_GroEL.(7)ATP.transGroES + cisGroES_hepta. b3982_fold_GroEL/ES_1, no gene assigned.
- DnaJ_dim + DnaK_mono.ATP + b3982 [mitochondrion] ⇌ b3982_m_DnaKJ_complex. b3982_fold_KJE_1, no gene assigned.
- Def_mono + Map_mono + b3983 [aa] ⇌ b3983_def_map_cplx. b3983_maturation1, no gene assigned.
- b3983_def_map_cplx + 2 H2O → Def_mono_inact + Map_mono_inact + b3983 [mitochondrion] + for + met-L. b3983_maturation2, no gene assigned.
- b3983 [mitochondrion] → RplK_mono. b3983_fold_spon, no gene assigned.
- Def_mono + Map_mono + b3984 [aa] ⇌ b3984_def_map_cplx. b3984_maturation1, no gene assigned.
- b3984_def_map_cplx + 2 H2O → Def_mono_inact + Map_mono_inact + b3984 [mitochondrion] + for + met-L. b3984_maturation2, no gene assigned.
- b3984 [mitochondrion] → RplA_mono. b3984_fold_spon, no gene assigned.
- Def_mono + Map_mono + b3985 [aa] ⇌ b3985_def_map_cplx. b3985_maturation1, no gene assigned.
- b3985_def_map_cplx + 2 H2O → Def_mono_inact + Map_mono_inact + b3985 [mitochondrion] + for + met-L. b3985_maturation2, no gene assigned.
- b3985 [mitochondrion] → RplJ_mono. b3985_fold_spon, no gene assigned.
- Def_mono + Map_mono + b3986 [aa] ⇌ b3986_def_map_cplx. b3986_maturation1, no gene assigned.
- b3986_def_map_cplx + 2 H2O → Def_mono_inact + Map_mono_inact + b3986 [mitochondrion] + for + met-L. b3986_maturation2, no gene assigned.
- b3986 [mitochondrion] → RplL_mono. b3986_fold_spon, no gene assigned.
- Def_mono + b3987 [aa] ⇌ b3987_def_cplx. b3987_maturation1, no gene assigned.
- b3987_def_cplx + H2O → Def_mono_inact + b3987 [mitochondrion] + for. b3987_maturation2, no gene assigned.
- Def_mono + b3988 [aa] ⇌ b3988_def_cplx. b3988_maturation1, no gene assigned.
- b3988_def_cplx + H2O → Def_mono_inact + b3988 [mitochondrion] + for. b3988_maturation2, no gene assigned.
- b3988 [mitochondrion] + 2 mg2 ⇌ b3988_m_Mg. b3988_ion_BIND, no gene assigned.
- DU_23S_2449 + b4009_RNA_11 + H+ + NADH ⇌ b4009_RNA_11_DU_23S_2449 [a]. b4009_RNA_11_a_modif_1, no gene assigned.
- b4009_RNA_11_DU_23S_2449 [a] → DU_23S_2449_inact + b4009_RNA_12 + NAD+. b4009_RNA_11_a_modif_2, no gene assigned.
- DU_23S_2449 + b4009_RNA_11 + H+ + NADPH ⇌ b4009_RNA_11_DU_23S_2449 [boundary]. b4009_RNA_11_b_modif_1, no gene assigned.
- b4009_RNA_11_DU_23S_2449 [boundary] → DU_23S_2449_inact + b4009_RNA_12 + NADP+. b4009_RNA_11_b_modif_2, no gene assigned.
- Def_mono + Map_mono + b4022 [aa] ⇌ b4022_def_map_cplx. b4022_maturation1, no gene assigned.
- b4022_def_map_cplx + 2 H2O → Def_mono_inact + Map_mono_inact + b4022 [mitochondrion] + for + met-L. b4022_maturation2, no gene assigned.
- b4022 [mitochondrion] → YjbC_mono. b4022_fold_spon, no gene assigned.
- GroEL.(7)ADP.cisGroES + 7 ATP C10H12N5O13P3 + b4049 [mitochondrion] + transGroES_hepta → 7 ADP C10H12N5O10P2 + b4049_m_GroEL.(7)ATP.transGroES + cisGroES_hepta. b4049_fold_GroEL/ES_1, no gene assigned.
- DnaJ_dim + DnaK_mono.ATP + b4049 [mitochondrion] ⇌ b4049_m_DnaKJ_complex. b4049_fold_KJE_1, no gene assigned.
- Def_mono + Map_mono + b4049 [aa] ⇌ b4049_def_map_cplx. b4049_maturation1, no gene assigned.
- Def_mono + Map_mono + b4129 [aa] ⇌ b4129_def_map_cplx. b4129_maturation1, no gene assigned.
- b4129_def_map_cplx + 2 H2O → Def_mono_inact + Map_mono_inact + b4129 [mitochondrion] + for + met-L. b4129_maturation2, no gene assigned.
- b4129 [mitochondrion] + 3 mg2 ⇌ b4129_m_Mg. b4129_ion_BIND, no gene assigned.
- Def_mono + b4142 [aa] ⇌ b4142_def_cplx. b4142_maturation1, no gene assigned.
- b4142_def_cplx + H2O → Def_mono_inact + b4142 [mitochondrion] + for. b4142_maturation2, no gene assigned.
- b4142 [mitochondrion] → GroS_mono. b4142_fold_spon, no gene assigned.
- Def_mono + Map_mono + b4143 [aa] ⇌ b4143_def_map_cplx. b4143_maturation1, no gene assigned.
- b4143_def_map_cplx + 2 H2O → Def_mono_inact + Map_mono_inact + b4143 [mitochondrion] + for + met-L. b4143_maturation2, no gene assigned.
- b4143 [mitochondrion] → GroL_mono. b4143_fold_spon, no gene assigned.
- Def_mono + Map_mono + b4162 [aa] ⇌ b4162_def_map_cplx. b4162_maturation1, no gene assigned.
- b4162_def_map_cplx + 2 H2O → Def_mono_inact + Map_mono_inact + b4162 [mitochondrion] + for + met-L. b4162_maturation2, no gene assigned.
- b4162 [mitochondrion] + mg2 ⇌ b4162_m_Mg. b4162_ion_BIND, no gene assigned.
- Def_mono + b4167 [aa] ⇌ b4167_def_cplx. b4167_maturation1, no gene assigned.
- b4167_def_cplx + 2 H2O → Def_mono_inact + b4167 [mitochondrion] + for + met-L. b4167_maturation2, no gene assigned.
- b4167 [mitochondrion] → YjeF_mono. b4167_fold_spon, no gene assigned.
- Def_mono + Map_mono + b4168 [aa] ⇌ b4168_def_map_cplx. b4168_maturation1, no gene assigned.
- b4168_def_map_cplx + 2 H2O → Def_mono_inact + Map_mono_inact + b4168 [mitochondrion] + for + met-L. b4168_maturation2, no gene assigned.
- b4168 [mitochondrion] → YjeE_mono. b4168_fold_spon, no gene assigned.
- b4169 [mitochondrion] → AmiB_mono. b4169_fold_spon, no gene assigned.
- Def_mono + b4169 [aa] ⇌ b4169_def_cplx. b4169_maturation1, no gene assigned.
- Def_mono + Map_mono + b4170 [aa] ⇌ b4170_def_map_cplx. b4170_maturation1, no gene assigned.
- b4170_def_map_cplx + 2 H2O → Def_mono_inact + Map_mono_inact + b4170 [mitochondrion] + for + met-L. b4170_maturation2, no gene assigned.
- b4170 [mitochondrion] → MutL_mono. b4170_fold_spon, no gene assigned.
- Def_mono + Map_mono + b4171 [aa] ⇌ b4171_def_map_cplx. b4171_maturation1, no gene assigned.
- b4171_def_map_cplx + 2 H2O → Def_mono_inact + Map_mono_inact + b4171 [mitochondrion] + for + met-L. b4171_maturation2, no gene assigned.
- b4171 [mitochondrion] + mg2 ⇌ b4171_m_Mg. b4171_ion_BIND, no gene assigned.
- Def_mono + Map_mono + b4172 [aa] ⇌ b4172_def_map_cplx. b4172_maturation1, no gene assigned.
- b4172_def_map_cplx + 2 H2O → Def_mono_inact + Map_mono_inact + b4172 [mitochondrion] + for + met-L. b4172_maturation2, no gene assigned.
- b4172 [mitochondrion] → Hfq_mono. b4172_fold_spon, no gene assigned.
- Def_mono + Map_mono + b4173 [aa] ⇌ b4173_def_map_cplx. b4173_maturation1, no gene assigned.
- b4173_def_map_cplx + 2 H2O → Def_mono_inact + Map_mono_inact + b4173 [mitochondrion] + for + met-L. b4173_maturation2, no gene assigned.
- b4173 [mitochondrion] → HflX_mono. b4173_fold_spon, no gene assigned.
- Def_mono + Map_mono + b4174 [aa] ⇌ b4174_def_map_cplx. b4174_maturation1, no gene assigned.
- b4174_def_map_cplx + 2 H2O → Def_mono_inact + Map_mono_inact + b4174 [mitochondrion] + for + met-L. b4174_maturation2, no gene assigned.
- b4174 [mitochondrion] → HflK_mono. b4174_fold_spon, no gene assigned.
- Def_mono + Map_mono + b4175 [aa] ⇌ b4175_def_map_cplx. b4175_maturation1, no gene assigned.
- b4175_def_map_cplx + 2 H2O → Def_mono_inact + Map_mono_inact + b4175 [mitochondrion] + for + met-L. b4175_maturation2, no gene assigned.
- b4175 [mitochondrion] → HflC_mono. b4175_fold_spon, no gene assigned.
- Def_mono + Map_mono + b4178 [aa] ⇌ b4178_def_map_cplx. b4178_maturation1, no gene assigned.
- b4178_def_map_cplx + 2 H2O → Def_mono_inact + Map_mono_inact + b4178 [mitochondrion] + for + met-L. b4178_maturation2, no gene assigned.
- b4178 [mitochondrion] → YjeB_mono. b4178_fold_spon, no gene assigned.
- Def_mono + Map_mono + b4179 [aa] ⇌ b4179_def_map_cplx. b4179_maturation1, no gene assigned.
- b4179_def_map_cplx + 2 H2O → Def_mono_inact + Map_mono_inact + b4179 [mitochondrion] + for + met-L. b4179_maturation2, no gene assigned.
- GroEL.(7)ADP.cisGroES + 7 ATP C10H12N5O13P3 + b4179 [mitochondrion] + transGroES_hepta → 7 ADP C10H12N5O10P2 + b4179_m_GroEL.(7)ATP.transGroES + cisGroES_hepta. b4179_fold_GroEL/ES_1, no gene assigned.
- DnaJ_dim + DnaK_mono.ATP + b4179 [mitochondrion] ⇌ b4179_m_DnaKJ_complex. b4179_fold_KJE_1, no gene assigned.
- Def_mono + Map_mono + b4180 [aa] ⇌ b4180_def_map_cplx. b4180_maturation1, no gene assigned.
- b4180_def_map_cplx + 2 H2O → Def_mono_inact + Map_mono_inact + b4180 [mitochondrion] + for + met-L. b4180_maturation2, no gene assigned.
- b4180 [mitochondrion] → RlmB_mono. b4180_fold_spon, no gene assigned.
- Def_mono + b4200 [aa] ⇌ b4200_def_cplx. b4200_maturation1, no gene assigned.
- b4200_def_cplx + H2O → Def_mono_inact + b4200 [mitochondrion] + for. b4200_maturation2, no gene assigned.
- b4200 [mitochondrion] → RpsF_mono. b4200_fold_spon, no gene assigned.
- Def_mono + Map_mono + b4201 [aa] ⇌ b4201_def_map_cplx. b4201_maturation1, no gene assigned.
- b4201_def_map_cplx + 2 H2O → Def_mono_inact + Map_mono_inact + b4201 [mitochondrion] + for + met-L. b4201_maturation2, no gene assigned.
- b4201 [mitochondrion] → PriB_mono. b4201_fold_spon, no gene assigned.
- Def_mono + Map_mono + b4202 [aa] ⇌ b4202_def_map_cplx. b4202_maturation1, no gene assigned.
- b4202_def_map_cplx + 2 H2O → Def_mono_inact + Map_mono_inact + b4202 [mitochondrion] + for + met-L. b4202_maturation2, no gene assigned.
- b4202 [mitochondrion] → RpsR_mono. b4202_fold_spon, no gene assigned.
- Def_mono + b4203 [aa] ⇌ b4203_def_cplx. b4203_maturation1, no gene assigned.
- b4203_def_cplx + H2O → Def_mono_inact + b4203 [mitochondrion] + for. b4203_maturation2, no gene assigned.
- b4203 [mitochondrion] → RplI_mono. b4203_fold_spon, no gene assigned.
- Def_mono + b4258 [aa] ⇌ b4258_def_cplx. b4258_maturation1, no gene assigned.
- b4258_def_cplx + H2O → Def_mono_inact + b4258 [mitochondrion] + for. b4258_maturation2, no gene assigned.
- DnaJ_dim + DnaK_mono.ATP + b4258 [mitochondrion] ⇌ b4258_m_DnaKJ_complex. b4258_fold_KJE_1, no gene assigned.
- b4258 [mitochondrion] → ValS_mono. b4258_fold_spon, no gene assigned.
- Def_mono + Map_mono + b4292 [aa] ⇌ b4292_def_map_cplx. b4292_maturation1, no gene assigned.
- b4292_def_map_cplx + 2 H2O → Def_mono_inact + Map_mono_inact + b4292 [mitochondrion] + for + met-L. b4292_maturation2, no gene assigned.
- b4292 [mitochondrion] → FecR_mono. b4292_fold_spon, no gene assigned.
- Def_mono + Map_mono + b4293 [aa] ⇌ b4293_def_map_cplx. b4293_maturation1, no gene assigned.
- b4293_def_map_cplx + 2 H2O → Def_mono_inact + Map_mono_inact + b4293 [mitochondrion] + for + met-L. b4293_maturation2, no gene assigned.
- b4293 [mitochondrion] → FecI_mono. b4293_fold_spon, no gene assigned.
- Def_mono + Map_mono + b4371 [aa] ⇌ b4371_def_map_cplx. b4371_maturation1, no gene assigned.
- b4371_def_map_cplx + 2 H2O → Def_mono_inact + Map_mono_inact + b4371 [mitochondrion] + for + met-L. b4371_maturation2, no gene assigned.
- GroEL.(7)ADP.cisGroES + 7 ATP C10H12N5O13P3 + b4371 [mitochondrion] + transGroES_hepta → 7 ADP C10H12N5O10P2 + b4371_m_GroEL.(7)ATP.transGroES + cisGroES_hepta. b4371_fold_GroEL/ES_1, no gene assigned.
- DnaJ_dim + DnaK_mono.ATP + b4371 [mitochondrion] ⇌ b4371_m_DnaKJ_complex. b4371_fold_KJE_1, no gene assigned.
- Def_mono + Map_mono + b4372 [aa] ⇌ b4372_def_map_cplx. b4372_maturation1, no gene assigned.
- b4372_def_map_cplx + 2 H2O → Def_mono_inact + Map_mono_inact + b4372 [mitochondrion] + for + met-L. b4372_maturation2, no gene assigned.
- b4372 [mitochondrion] → HolD_mono. b4372_fold_spon, no gene assigned.
- Def_mono + Map_mono + b4373 [aa] ⇌ b4373_def_map_cplx. b4373_maturation1, no gene assigned.
- b4373_def_map_cplx + 2 H2O → Def_mono_inact + Map_mono_inact + b4373 [mitochondrion] + for + met-L. b4373_maturation2, no gene assigned.
- b4373 [mitochondrion] → RimI_mono. b4373_fold_spon, no gene assigned.
- Def_mono + Map_mono + b4374 [aa] ⇌ b4374_def_map_cplx. b4374_maturation1, no gene assigned.
- b4374_def_map_cplx + 2 H2O → Def_mono_inact + Map_mono_inact + b4374 [mitochondrion] + for + met-L. b4374_maturation2, no gene assigned.
- b4374 [mitochondrion] → YjjG_mono. b4374_fold_spon, no gene assigned.
- Def_mono + Map_mono + b4375 [aa] ⇌ b4375_def_map_cplx. b4375_maturation1, no gene assigned.
- b4375_def_map_cplx + 2 H2O → Def_mono_inact + Map_mono_inact + b4375 [mitochondrion] + for + met-L. b4375_maturation2, no gene assigned.
- DnaJ_dim + DnaK_mono.ATP + b4375 [mitochondrion] ⇌ b4375_m_DnaKJ_complex. b4375_fold_KJE_1, no gene assigned.
- b4375 [mitochondrion] → PrfC_mono. b4375_fold_spon, no gene assigned.
- CDP C9H12N3O11P2 [extracellular space] ⇌ CDP C9H12N3O11P2. cdp_exch, no gene assigned.
- chor ⇌ chor [extracellular space]. chort, no gene assigned.
- CMP C9H12N3O8P [extracellular space] ⇌ CMP C9H12N3O8P. cmp_exch, no gene assigned.
- CoA ⇌ CoA [extracellular space]. coat, no gene assigned.
- CTP C9H12N3O14P3 [extracellular space] ⇌ CTP C9H12N3O14P3. ctp_exch, no gene assigned.
- dad-5 ⇌ dad-5 [extracellular space]. dad-5t, no gene assigned.
- dmpp ⇌ dmpp [extracellular space]. dmppt, no gene assigned.
- FADH2 ⇌ FADH2 [extracellular space]. fadh2t, no gene assigned.
- FAD ⇌ FAD [extracellular space]. fadt, no gene assigned.
- fldox ⇌ fldox [extracellular space]. fldoxt, no gene assigned.
- Flavodoxin (reduced) - obsolete ⇌ Flavodoxin (reduced) - obsolete [extracellular space]. fldrdt, no gene assigned.
- GDP C10H12N5O11P2 [extracellular space] ⇌ GDP C10H12N5O11P2. gdp_exch, no gene assigned.
- glx ⇌ glx [extracellular space]. glxt, no gene assigned.
- GMP C10H12N5O8P [extracellular space] ⇌ GMP C10H12N5O8P. gmp_exch, no gene assigned.
- GTP C10H12N5O14P3 [extracellular space] ⇌ GTP C10H12N5O14P3. gtp_exch, no gene assigned.
- gua ⇌ gua [extracellular space]. guat, no gene assigned.
- h2s ⇌ h2s [extracellular space]. h2st, no gene assigned.
- hco3 ⇌ hco3 [extracellular space]. hco3t, no gene assigned.
- NADH ⇌ NADH [extracellular space]. nadht, no gene assigned.
- NADPH ⇌ NADPH [extracellular space]. nadpht, no gene assigned.
- NADP+ ⇌ NADP+ [extracellular space]. nadpt, no gene assigned.
- NAD+ ⇌ NAD+ [extracellular space]. nadt, no gene assigned.
- Ammonia ⇌ Ammonia [extracellular space]. nh3t, no gene assigned.
- Diphosphate ⇌ Diphosphate [extracellular space]. ppit, no gene assigned.
- pydx5p ⇌ pydx5p [extracellular space]. pydx5pt, no gene assigned.
- Oxidized thioredoxin ⇌ Oxidized thioredoxin [extracellular space]. trdoxt, no gene assigned.
- Reduced thioredoxin ⇌ Reduced thioredoxin [extracellular space]. trdrdt, no gene assigned.
- tyr-D ⇌ tyr-D [extracellular space]. tyr-Dt, no gene assigned.
- UDP C9H11N2O12P2 [extracellular space] ⇌ UDP C9H11N2O12P2. udp_exch, no gene assigned.
- UMP C9H11N2O9P [extracellular space] ⇌ UMP C9H11N2O9P. ump_exch, no gene assigned.
- UTP C9H11N2O15P3 [extracellular space] ⇌ UTP C9H11N2O15P3. utp_exch, no gene assigned.
- RNase_m5_inact → RNase [mitochondrion]. RNase_m5_RECYCL, no gene assigned.

Subsystem: Transport